Glycerophospholipid metabolism in Bacteroides stercoris ATCC 43183
Subsystem of Bacteroides stercoris ATCC 43183 (cgj-tang/MAMBO_MCMC_run), a genome-scale metabolic model of Bacteroides stercoris ATCC 43183. It holds 120 reactions and 19 genes.
The model file names no subsystems; reactions are grouped by the subsystem or pathway that their identifiers have in BiGG, VMH, KEGG or MetaCyc, so a group may be only a fragment of its pathway.

- 1-acyl-sn-glycerol 3-phosphate(2-) + Dodecanoyl-ACP (n-C12:0ACP) → acyl carrier protein + 1,2-didodecanoyl-sn-glycerol 3-phosphate in the cytosol. 1-tetradecanoyl-sn-glycerol 3-phosphate O-acyltransferase (n-C12:0) (EC 2.3.1.51), encoded by 0000000.0.peg.1556.
- 2-methylbutanoyl-CoA(4-) + acyl carrier protein ⇌ 2-methylbutanoyl-ACP,2-methylbutyryl-ACP + CoA in the cytosol. 2-methylbutanoyl-CoA[acyl-carrier-protein] transferase (EC 2.3.1.180), encoded by 0000000.0.peg.1194.
- 14-methyl-hexa-decanoyl-ACP + CoA ⇌ acyl carrier protein + fa12coa,Anteiso-C17:0 CoA Anteisoheptadecanoyl-CoA in the cytosol. 14-methyl-hexa-decanoyl-ACP[acyl-carrier-protein] transferase (EC 2.3.1.180), encoded by 0000000.0.peg.1194.
- 12-methyl-tetra-decanoyl-ACP + CoA ⇌ acyl carrier protein + fa4coa,Anteiso-C15:0 CoA Anteisopentadecanoyl-CoA in the cytosol. 12-methyl-tetra-decanoyl-ACP[acyl-carrier-protein] transferase (EC 2.3.1.180), encoded by 0000000.0.peg.1194.
- acyl carrier protein + isobutyryl-CoA(4-) ⇌ 2-methylpropionyl-ACP,isobutyryl-ACP + CoA in the cytosol. 2-methylpropionyl-CoA[acyl-carrier-protein] transferase (EC 2.3.1.180), encoded by 0000000.0.peg.1194.
- 14-methyl-pentadecanoyl-ACP + CoA ⇌ acyl carrier protein + fa6coa,Iso-C16:0 CoA Isohexadecanoyl-CoA in the cytosol. 14-methyl-pentadecanoyl-ACP[acyl-carrier-protein] transferase (EC 2.3.1.180), encoded by 0000000.0.peg.1194.
- 15-methyl-hexa-decanoyl-ACP + CoA ⇌ acyl carrier protein + fa11coa, Iso-C17:0 CoA Isoheptadecanoyl-CoA in the cytosol. 15-methyl-hexa-decanoyl-ACP[acyl-carrier-protein] transferase (EC 2.3.1.180), encoded by 0000000.0.peg.1194.
- 13-methyl-tetra-decanoyl-ACP + CoA ⇌ acyl carrier protein + fa3coa,Iso-C15:0 CoA Isopentadecanoyl-CoA in the cytosol. 13-methyl-tetra-decanoyl-ACP[acyl-carrier-protein] transferase (EC 2.3.1.180), encoded by 0000000.0.peg.1194.
- 12-methyl-tridecanoyl-ACP + CoA ⇌ acyl carrier protein + fa1coa,Iso-C14:0 CoA Isotetradecanoyl-CoA in the cytosol. 12-methyl-tridecanoyl-ACP[acyl-carrier-protein] transferase (EC 2.3.1.180), encoded by 0000000.0.peg.1194.
- acyl carrier protein + Isovaleryl-CoA ⇌ 3-methylbutanoyl-ACP,isovaleryl-ACP + CoA in the cytosol. 3-methylbutanoyl-CoA[acyl-carrier-protein] transferase (EC 2.3.1.180), encoded by 0000000.0.peg.1194.
- CoA + Palmitoyl-ACP (n-C16:0ACP) ⇌ acyl carrier protein + Palmitoyl-CoA (n-C16:0CoA) in the cytosol. hexadecanoyl-ACP[acyl-carrier-protein] transferase (EC 2.3.1.180), encoded by 0000000.0.peg.1194.
- CoA + Octadecanoyl-ACP (n-C18:0ACP) ⇌ acyl carrier protein + Stearoyl-CoA (n-C18:0CoA) in the cytosol. stearyl-ACP[acyl-carrier-protein] transferase (EC 2.3.1.180), encoded by 0000000.0.peg.1194.
- CoA + Myristoyl-ACP (n-C14:0ACP) ⇌ acyl carrier protein + Tetradecanoyl-CoA (n-C14:0CoA) in the cytosol. tetradecanoyl-ACP[acyl-carrier-protein] transferase (EC 2.3.1.180), encoded by 0000000.0.peg.1194.
- 1-tetradecanoyl-sn-glycerol 3-phosphate + Tetradecanoyl-CoA (n-C14:0CoA) → CoA + 1,2-ditetradecanoyl-sn-glycerol 3-phosphate in the cytosol. myristoyl-1-acylglycerol-3-phosphate O-acyltransferase (EC 2.3.1.51), encoded by 0000000.0.peg.1556.
- CTP + H+ + 1,2-ditetradecanoyl-sn-glycerol 3-phosphate → CDP-1,2-ditetradecanoylglycerol + Diphosphate in the cytosol. CDP-diacylglycerol synthetase (n-C14:0) (EC 2.7.7.41), encoded by 0000000.0.peg.2961.
- CDP-1,2-ditetradecanoylglycerol + Glycerol 3-phosphate → CMP + H+ + Phosphatidylglycerophosphate (ditetradecanoyl, n-C14:0) in the cytosol. Phosphatidylglycerol synthase (n-C14:0) (EC 2.7.8.5), encoded by 0000000.0.peg.1530.
- H2O + Phosphatidylglycerophosphate (ditetradecanoyl, n-C14:0) → Phosphatidylglycerol (ditetradecanoyl, n-C14:0) + phosphate in the cytosol. phosphatidylglycerol phosphate phosphatase (n-C14:0) (EC 3.1.3.27), encoded by 0000000.0.peg.1528.
- 2 Phosphatidylglycerol (ditetradecanoyl, n-C14:0) ⇌ cardiolipin (tetratetradecanoyl, n-C14:0) + Glycerol in the cytosol. myristoyl-cardiolipin synthase (EC 2.7.8.-), encoded by 0000000.0.peg.2755 or 0000000.0.peg.2980.
- 2 Phosphatidylglycerol (dihexadecanoyl, n-C16:0) ⇌ cardiolipin (tetrahexadecanoyl, n-C16:0) + Glycerol in the cytosol. palmitoyl-cardiolipin synthase (EC 2.7.8.-), encoded by 0000000.0.peg.2755 or 0000000.0.peg.2980.
- 2 Phosphatidylglycerol (dioctadecanoyl, n-C18:0) ⇌ cardiolipin (tetraoctadecanoyl, n-C18:0) + Glycerol in the cytosol. stearoyl-cardiolipin synthase (EC 2.7.8.-), encoded by 0000000.0.peg.2755 or 0000000.0.peg.2980.
- 2 Phosphatidylglycerol (12-methyl-tetradecanoyl, anteiso-C15) ⇌ cardiolipin (12-methyl-tetradecanoyl, anteiso-C15) + Glycerol in the cytosol. anteisopentadecanoyl-cardiolipin synthase (EC 2.7.8.-), encoded by 0000000.0.peg.2755 or 0000000.0.peg.2980.
- 2 Phosphatidylglycerol (14-methyl-hexadecanoyl, anteiso-C17) ⇌ cardiolipin (14-methyl-hexadecanoyl, anteiso-C17) + Glycerol in the cytosol. anteisoheptadecanoyl-cardiolipin synthase (EC 2.7.8.-), encoded by 0000000.0.peg.2755 or 0000000.0.peg.2980.
- 2 Phosphatidylglycerol (12-methyltridecanoyl, iso-C14) ⇌ cardiolipin (12-methyl-tridecanoyl, iso-C14) + Glycerol in the cytosol. isotetradecanoyl-cardiolipin synthase (EC 2.7.8.-), encoded by 0000000.0.peg.2755 or 0000000.0.peg.2980.
- 2 Phosphatidylglycerol (13-methyltetradecanoyl, iso-C15) ⇌ cardiolipin (13-methyl-tetradecanoyl, iso-C15) + Glycerol in the cytosol. isopentadecanoyl-cardiolipin synthase (EC 2.7.8.-), encoded by 0000000.0.peg.2755 or 0000000.0.peg.2980.
- 2 Phosphatidylglycerol (14-methylpentadecanoyl, iso-C16) ⇌ cardiolipin (14-methyl-pentadecanoyl, iso-C16) + Glycerol in the cytosol. isohexadecanoyl-cardiolipin synthase (EC 2.7.8.-), encoded by 0000000.0.peg.2755 or 0000000.0.peg.2980.
- 2 Phosphatidylglycerol (15-methyl-hexadecanoyl, iso-C17) ⇌ cardiolipin (15-methyl-hexadecanoyl, iso-C17) + Glycerol in the cytosol. isoheptadecanoyl-cardiolipin synthase (EC 2.7.8.-), encoded by 0000000.0.peg.2755 or 0000000.0.peg.2980.
- CDP-1,2-ditetradecanoylglycerol + L-serine → CMP + H+ + phosphatidylserine (ditetradecanoyl, n-C14:0) in the cytosol. Phosphatidylserine syntase (n-C14:0) (EC 2.7.8.8), encoded by 0000000.0.peg.3002.
- H+ + phosphatidylserine (ditetradecanoyl, n-C14:0) → CO2 + phosphatidylethanolamine (ditetradecanoyl, n-C14:0) in the cytosol. Phosphatidylserine decarboxylase (n-C14:0) (EC 4.1.1.65), encoded by 0000000.0.peg.3001.
- 1-octadecanoyl-sn-glycerol 3-phosphate + Stearoyl-CoA (n-C18:0CoA) → CoA + 1,2-dioctadecanoyl-sn-glycerol 3-phosphate in the cytosol. stearoyl-1-acylglycerol-3-phosphate O-acyltransferase (EC 2.3.1.51), encoded by 0000000.0.peg.1556.
- CTP + H+ + 1,2-dioctadecanoyl-sn-glycerol 3-phosphate → CDP-1,2-dioctadecanoylglycerol + Diphosphate in the cytosol. CDP-diacylglycerol synthetase (n-C18:0) (EC 2.7.7.41), encoded by 0000000.0.peg.2961.
- CDP-1,2-dioctadecanoylglycerol + Glycerol 3-phosphate → CMP + H+ + Phosphatidylglycerophosphate (dioctadecanoyl, n-C18:0) in the cytosol. Phosphatidylglycerol synthase (n-C18:0) (EC 2.7.8.5), encoded by 0000000.0.peg.1530.
- H2O + Phosphatidylglycerophosphate (dioctadecanoyl, n-C18:0) → Phosphatidylglycerol (dioctadecanoyl, n-C18:0) + phosphate in the cytosol. phosphatidylglycerol phosphate phosphatase (n-C18:0) (EC 3.1.3.27), encoded by 0000000.0.peg.1528.
- CDP-1,2-dioctadecanoylglycerol + L-serine → CMP + H+ + phosphatidylserine (dioctadecanoyl, n-C18:0) in the cytosol. Phosphatidylserine syntase (n-C18:0) (EC 2.7.8.8), encoded by 0000000.0.peg.3002.
- H+ + phosphatidylserine (dioctadecanoyl, n-C18:0) → CO2 + phosphatidylethanolamine (dioctadecanoyl, n-C18:0) in the cytosol. Phosphatidylserine decarboxylase (n-C18:0) (EC 4.1.1.65), encoded by 0000000.0.peg.3001.
- 1-hexadecanoyl-sn-glycerol 3-phosphate + Palmitoyl-CoA (n-C16:0CoA) → CoA + 1,2-dihexadecanoyl-sn-glycerol 3-phosphate in the cytosol. palmitoyl-1-acylglycerol-3-phosphate O-acyltransferase (EC 2.3.1.51), encoded by 0000000.0.peg.1556.
- CTP + H+ + 1,2-dihexadecanoyl-sn-glycerol 3-phosphate → CDP-1,2-dihexadecanoylglycerol + Diphosphate in the cytosol. CDP-diacylglycerol synthetase (n-C16:0) (EC 2.7.7.41), encoded by 0000000.0.peg.2961.
- CDP-1,2-dihexadecanoylglycerol + Glycerol 3-phosphate → CMP + H+ + Phosphatidylglycerophosphate (dihexadecanoyl, n-C16:0) in the cytosol. Phosphatidylglycerol synthase (n-C16:0) (EC 2.7.8.5), encoded by 0000000.0.peg.1530.
- H2O + Phosphatidylglycerophosphate (dihexadecanoyl, n-C16:0) → Phosphatidylglycerol (dihexadecanoyl, n-C16:0) + phosphate in the cytosol. phosphatidylglycerol phosphate phosphatase (n-C16:0) (EC 3.1.3.27), encoded by 0000000.0.peg.1528.
- CDP-1,2-dihexadecanoylglycerol + L-serine → CMP + H+ + phosphatidylserine (dihexadecanoyl, n-C16:0) in the cytosol. Phosphatidylserine syntase (n-C16:0) (EC 2.7.8.8), encoded by 0000000.0.peg.3002.
- H+ + phosphatidylserine (dihexadecanoyl, n-C16:0) → CO2 + phosphatidylethanolamine (dihexadecanoyl, n-C16:0) in the cytosol. Phosphatidylserine decarboxylase (n-C16:0) (EC 4.1.1.65), encoded by 0000000.0.peg.3001.
- 1-isotetradecanoyl-sn-glycerol 3-phosphate (12-methyl-tridecanoyl, iso-C14) + fa1coa,Iso-C14:0 CoA Isotetradecanoyl-CoA → CoA + H+ + 1,2-diisotetradecanoyl-sn-glycerol 3-phosphate (12-methyl-tridecanoyl, iso-C14) in the cytosol. isotetradecanoyl-1-acylglycerol-3-phosphate O-acyltransferase (EC 2.3.1.51), encoded by 0000000.0.peg.1556.
- CTP + H+ + 1,2-diisotetradecanoyl-sn-glycerol 3-phosphate (12-methyl-tridecanoyl, iso-C14) → CDP-1,2-diisotetradecanoylglycerol (12-methyl-tridecanoyl, iso-C14) + Diphosphate in the cytosol. isotetradecanoyl-phosphatidate cytidylyltransferase (EC 2.7.7.41), encoded by 0000000.0.peg.2961.
- CDP-1,2-diisotetradecanoylglycerol (12-methyl-tridecanoyl, iso-C14) + Glycerol 3-phosphate → CMP + H+ + Phosphatidylglycerophosphate (12-methyltridecanoyl, iso-C14) in the cytosol. isotetradecanoyl-CDPdiacylglycerolsn-glycerol-3-phosphate 3-phosphatidyltransferase (EC 2.7.8.5), encoded by 0000000.0.peg.1530.
- H2O + Phosphatidylglycerophosphate (12-methyltridecanoyl, iso-C14) → Phosphatidylglycerol (12-methyltridecanoyl, iso-C14) + phosphate in the cytosol. isotetradecanoyl-Phosphatidylglycerophosphate phosphohydrolase (EC 3.1.3.27), encoded by 0000000.0.peg.1528.
- CDP-1,2-diisotetradecanoylglycerol (12-methyl-tridecanoyl, iso-C14) + L-serine → CMP + H+ + Phosphatidylserine (12-methyl-tridecanoyl, iso-C14) in the cytosol. isotetradecanoyl-CDPdiacylglycerol-serine O-phosphatidyltransferase (EC 2.7.8.8), encoded by 0000000.0.peg.3002.
- H+ + Phosphatidylserine (12-methyl-tridecanoyl, iso-C14) → CO2 + Phosphatidylethanolamine (12-methyl-tridecanoyl, iso-C14) in the cytosol. isotetradecanoyl-phosphatidylserine decarboxylase (EC 4.1.1.65), encoded by 0000000.0.peg.3001.
- 1-isopentadecanoyl-sn-glycerol 3-phosphate (13-methyl-tetradecanoyl, iso-C15) + fa3coa,Iso-C15:0 CoA Isopentadecanoyl-CoA → CoA + H+ + 1,2-diisopentadecanoyl-sn-glycerol 3-phosphate (13-methyl-tetradecanoyl, iso-C15) in the cytosol. isopentadecanoyl-1-acylglycerol-3-phosphate O-acyltransferase (EC 2.3.1.51), encoded by 0000000.0.peg.1556.
- CTP + H+ + 1,2-diisopentadecanoyl-sn-glycerol 3-phosphate (13-methyl-tetradecanoyl, iso-C15) → CDP-1,2-diisopentadecanoylglycerol (13-methyl-tetradecanoyl, iso-C15) + Diphosphate in the cytosol. isopentadecanoyl-phosphatidate cytidylyltransferase (EC 2.7.7.41), encoded by 0000000.0.peg.2961.
- CDP-1,2-diisopentadecanoylglycerol (13-methyl-tetradecanoyl, iso-C15) + Glycerol 3-phosphate → CMP + H+ + Phosphatidylglycerophosphate (13-methyltetradecanoyl, iso-C15) in the cytosol. isopentadecanoyl-CDPdiacylglycerolsn-glycerol-3-phosphate 3-phosphatidyltransferase (EC 2.7.8.5), encoded by 0000000.0.peg.1530.
- H2O + Phosphatidylglycerophosphate (13-methyltetradecanoyl, iso-C15) → Phosphatidylglycerol (13-methyltetradecanoyl, iso-C15) + phosphate in the cytosol. isopentadecanoyl-Phosphatidylglycerophosphate phosphohydrolase (EC 3.1.3.27), encoded by 0000000.0.peg.1528.
- CDP-1,2-diisopentadecanoylglycerol (13-methyl-tetradecanoyl, iso-C15) + L-serine → CMP + H+ + Phosphatidylserine (13-methyl-tetradecanoyl, iso-C15) in the cytosol. isopentadecanoyl-CDPdiacylglycerol-serine O-phosphatidyltransferase (EC 2.7.8.8), encoded by 0000000.0.peg.3002.
- H+ + Phosphatidylserine (13-methyl-tetradecanoyl, iso-C15) → CO2 + Phosphatidylethanolamine (13-methyl-tetradecanoyl, iso-C15) in the cytosol. isopentadecanoyl-phosphatidylserine decarboxylase (EC 4.1.1.65), encoded by 0000000.0.peg.3001.
- 1-isoheptadecanoyl-sn-glycerol 3-phosphate (15-methyl-hexadecanoyl, iso-C17) + fa11coa, Iso-C17:0 CoA Isoheptadecanoyl-CoA → CoA + 1,2-diisoheptadecanoyl-sn-glycerol 3-phosphate (15-methyl-hexadecanoyl, iso-C17) in the cytosol. isoheptadecanoyl-1-acylglycerol-3-phosphate O-acyltransferase (EC 2.3.1.51), encoded by 0000000.0.peg.1556.
- CTP + H+ + 1,2-diisoheptadecanoyl-sn-glycerol 3-phosphate (15-methyl-hexadecanoyl, iso-C17) → CDP-1,2-diisoheptadecanoylglycerol (15-methyl-hexadecanoyl, iso-C17) + Diphosphate in the cytosol. isoheptadecanoyl-phosphatidate cytidylyltransferase (EC 2.7.7.41), encoded by 0000000.0.peg.2961.
- CDP-1,2-diisoheptadecanoylglycerol (15-methyl-hexadecanoyl, iso-C17) + Glycerol 3-phosphate → CMP + H+ + Phosphatidylglycerophosphate (15-methyl-hexadecanoyl, iso-C17) in the cytosol. isoheptadecanoyl-CDPdiacylglycerolsn-glycerol-3-phosphate 3-phosphatidyltransferase (EC 2.7.8.5), encoded by 0000000.0.peg.1530.
- H2O + Phosphatidylglycerophosphate (15-methyl-hexadecanoyl, iso-C17) → Phosphatidylglycerol (15-methyl-hexadecanoyl, iso-C17) + phosphate in the cytosol. isoheptadecanoyl-Phosphatidylglycerophosphate phosphohydrolase (EC 3.1.3.27), encoded by 0000000.0.peg.1528.
- CDP-1,2-diisoheptadecanoylglycerol (15-methyl-hexadecanoyl, iso-C17) + L-serine → CMP + H+ + Phosphatidylserine (15-methyl-hexadecanoyl, iso-C17) in the cytosol. isoheptadecanoyl-CDPdiacylglycerol-serine O-phosphatidyltransferase (EC 2.7.8.8), encoded by 0000000.0.peg.3002.
- H+ + Phosphatidylserine (15-methyl-hexadecanoyl, iso-C17) → CO2 + Phosphatidylethanolamine (15-methyl-hexadecanoyl, iso-C17) in the cytosol. isoheptadecanoyl-phosphatidylserine decarboxylase (EC 4.1.1.65), encoded by 0000000.0.peg.3001.
- 1-isohexadecanoyl-sn-glycerol 3-phosphate (14-methyl-pentadecanoyl, iso-C16) + fa6coa,Iso-C16:0 CoA Isohexadecanoyl-CoA → CoA + H+ + 1,2-diisohexadecanoyl-sn-glycerol 3-phosphate (14-methyl-pentadecanoyl, iso-C16) in the cytosol. isohexadecanoyl-1-acylglycerol-3-phosphate O-acyltransferase (EC 2.3.1.51), encoded by 0000000.0.peg.1556.
- CTP + H+ + 1,2-diisohexadecanoyl-sn-glycerol 3-phosphate (14-methyl-pentadecanoyl, iso-C16) → CDP-1,2-diisohexadecanoylglycerol (14-methyl-pentadecanoyl, iso-C16) + Diphosphate in the cytosol. isohexadecanoyl-phosphatidate cytidylyltransferase (EC 2.7.7.41), encoded by 0000000.0.peg.2961.
- CDP-1,2-diisohexadecanoylglycerol (14-methyl-pentadecanoyl, iso-C16) + Glycerol 3-phosphate → CMP + H+ + Phosphatidylglycerophosphate (14-methylpentadecanoyl, iso-C16) in the cytosol. isohexadecanoyl-CDPdiacylglycerolsn-glycerol-3-phosphate 3-phosphatidyltransferase (EC 2.7.8.5), encoded by 0000000.0.peg.1530.
- H2O + Phosphatidylglycerophosphate (14-methylpentadecanoyl, iso-C16) → Phosphatidylglycerol (14-methylpentadecanoyl, iso-C16) + phosphate in the cytosol. isohexadecanoyl-Phosphatidylglycerophosphate phosphohydrolase (EC 3.1.3.27), encoded by 0000000.0.peg.1528.
- CDP-1,2-diisohexadecanoylglycerol (14-methyl-pentadecanoyl, iso-C16) + L-serine → CMP + H+ + Phosphatidylserine (14-methyl-pentadecanoyl, iso-C16) in the cytosol. isohexadecanoyl-CDPdiacylglycerol-serine O-phosphatidyltransferase (EC 2.7.8.8), encoded by 0000000.0.peg.3002.
- H+ + Phosphatidylserine (14-methyl-pentadecanoyl, iso-C16) → CO2 + Phosphatidylethanolamine (14-methyl-pentadecanoyl, iso-C16) in the cytosol. isohexadecanoyl-phosphatidylserine decarboxylase (EC 4.1.1.65), encoded by 0000000.0.peg.3001.
- 1-anteisopentadecanoyl-sn-glycerol 3-phosphate (12-methyl-tetradecanoyl, anteiso-C15) + fa4coa,Anteiso-C15:0 CoA Anteisopentadecanoyl-CoA → CoA + H+ + 1,2-dianteisopentadecanoyl-sn-glycerol 3-phosphate (12-methyl-tetradecanoyl, anteiso-C15) in the cytosol. anteisopentadecanoyl-1-acylglycerol-3-phosphate O-acyltransferase (EC 2.3.1.51), encoded by 0000000.0.peg.1556.
- CTP + H+ + 1,2-dianteisopentadecanoyl-sn-glycerol 3-phosphate (12-methyl-tetradecanoyl, anteiso-C15) → CDP-1,2-dianteisopentadecanoylglycerol (12-methyl-tetradecanoyl, anteiso-C15) + Diphosphate in the cytosol. anteisopentadecanoyl-phosphatidate cytidylyltransferase (EC 2.7.7.41), encoded by 0000000.0.peg.2961.
- CDP-1,2-dianteisopentadecanoylglycerol (12-methyl-tetradecanoyl, anteiso-C15) + Glycerol 3-phosphate → CMP + H+ + Phosphatidylglycerophosphate (12-methyl-tetradecanoyl, anteiso-C15) in the cytosol. anteisopentadecanoyl-CDPdiacylglycerolsn-glycerol-3-phosphate 3-phosphatidyltransferase (EC 2.7.8.5), encoded by 0000000.0.peg.1530.
- H2O + Phosphatidylglycerophosphate (12-methyl-tetradecanoyl, anteiso-C15) → Phosphatidylglycerol (12-methyl-tetradecanoyl, anteiso-C15) + phosphate in the cytosol. anteisopentadecanoyl-Phosphatidylglycerophosphate phosphohydrolase (EC 3.1.3.27), encoded by 0000000.0.peg.1528.
- CDP-1,2-dianteisopentadecanoylglycerol (12-methyl-tetradecanoyl, anteiso-C15) + L-serine → CMP + H+ + Phosphatidylserine (12-methyl-tetradecanoyl, anteiso-C15) in the cytosol. anteisopentadecanoyl-CDPdiacylglycerol-serine O-phosphatidyltransferase (EC 2.7.8.8), encoded by 0000000.0.peg.3002.
- H+ + Phosphatidylserine (12-methyl-tetradecanoyl, anteiso-C15) → CO2 + Phosphatidylethanolamine (12-methyl-tetradecanoyl, anteiso-C15) in the cytosol. anteisopentadecanoyl-phosphatidylserine decarboxylase (EC 4.1.1.65), encoded by 0000000.0.peg.3001.
- 1-anteisoheptadecanoyl-sn-glycerol 3-phosphate (14-methyl-hexadecanoyl, anteiso-C17) + fa12coa,Anteiso-C17:0 CoA Anteisoheptadecanoyl-CoA → CoA + 1,2-dianteisoheptadecanoyl-sn-glycerol 3-phosphate (14-methyl-hexadecanoyl, anteiso-C17) in the cytosol. anteisoheptadecanoyl-1-acylglycerol-3-phosphate O-acyltransferase (EC 2.3.1.51), encoded by 0000000.0.peg.1556.
- CTP + H+ + 1,2-dianteisoheptadecanoyl-sn-glycerol 3-phosphate (14-methyl-hexadecanoyl, anteiso-C17) → CDP-1,2-dianteisoheptadecanoylglycerol (14-methyl-hexadecanoyl, anteiso-C17) + Diphosphate in the cytosol. anteisoheptadecanoyl-phosphatidate cytidylyltransferase (EC 2.7.7.41), encoded by 0000000.0.peg.2961.
- CDP-1,2-dianteisoheptadecanoylglycerol (14-methyl-hexadecanoyl, anteiso-C17) + Glycerol 3-phosphate → CMP + H+ + Phosphatidylglycerophosphate (14-methyl-hexadecanoyl, anteiso-C17) in the cytosol. anteisoheptadecanoyl-CDPdiacylglycerolsn-glycerol-3-phosphate 3-phosphatidyltransferase (EC 2.7.8.5), encoded by 0000000.0.peg.1530.
- H2O + Phosphatidylglycerophosphate (14-methyl-hexadecanoyl, anteiso-C17) → Phosphatidylglycerol (14-methyl-hexadecanoyl, anteiso-C17) + phosphate in the cytosol. anteisoheptadecanoyl-Phosphatidylglycerophosphate phosphohydrolase (EC 3.1.3.27), encoded by 0000000.0.peg.1528.
- CDP-1,2-dianteisoheptadecanoylglycerol (14-methyl-hexadecanoyl, anteiso-C17) + L-serine → CMP + H+ + Phosphatidylserine (14-methyl-hexadecanoyl, anteiso-C17) in the cytosol. anteisoheptadecanoyl-CDPdiacylglycerol-serine O-phosphatidyltransferase (EC 2.7.8.8), encoded by 0000000.0.peg.3002.
- H+ + Phosphatidylserine (14-methyl-hexadecanoyl, anteiso-C17) → CO2 + Phosphatidylethanolamine (14-methyl-hexadecanoyl, anteiso-C17) in the cytosol. anteisoheptadecanoyl-phosphatidylserine decarboxylase (EC 4.1.1.65), encoded by 0000000.0.peg.3001.
- CTP + H+ + 1,2-didodecanoyl-sn-glycerol 3-phosphate → CDP-1,2-didodecanoylglycerol + Diphosphate in the cytosol. CDP-diacylglycerol synthetase (n-C12:0) (EC 2.7.7.41), encoded by 0000000.0.peg.2961.
- CDP-1,2-didodecanoylglycerol + Glycerol 3-phosphate → CMP + H+ + Phosphatidylglycerophosphate (didodecanoyl, n-C12:0) in the cytosol. Phosphatidylglycerol synthase (n-C12:0) (EC 2.7.8.5), encoded by 0000000.0.peg.1530.
- H2O + Phosphatidylglycerophosphate (didodecanoyl, n-C12:0) → Phosphatidylglycerol (didodecanoyl, n-C12:0) + phosphate in the cytosol. phosphatidylglycerol phosphate phosphatase (n-C14:0) (EC 3.1.3.27), encoded by 0000000.0.peg.1528.
- CDP-1,2-didodecanoylglycerol + L-serine → CMP + H+ + phosphatidylserine (didodecanoyl, n-C12:0) in the cytosol. Phosphatidylserine syntase (n-C12:0) (EC 2.7.8.8), encoded by 0000000.0.peg.3002.
- H+ + phosphatidylserine (didodecanoyl, n-C12:0) → CO2 + phosphatidylethanolamine (didodecanoyl, n-C12:0) in the cytosol. Phosphatidylserine decarboxylase (n-C12:0) (EC 4.1.1.65), encoded by 0000000.0.peg.3001.
- 1-tetradecanoyl-sn-glycerol 3-phosphate + Myristoyl-ACP (n-C14:0ACP) → acyl carrier protein + 1,2-ditetradecanoyl-sn-glycerol 3-phosphate in the cytosol. 1-tetradecanoyl-sn-glycerol 3-phosphate O-acyltransferase (n-C14:0) (EC 2.3.1.51), encoded by 0000000.0.peg.1556.
- 1-tetradec-7-enoyl-sn-glycerol 3-phosphate + cis-tetradec-7-enoyl-[acyl-carrier protein] (n-C14:1) → acyl carrier protein + 1,2-ditetradec-7-enoyl-sn-glycerol 3-phosphate in the cytosol. 1-tetradec-7-enoyl-sn-glycerol 3-phosphate O-acyltransferase (n-C14:1) (EC 2.3.1.51), encoded by 0000000.0.peg.1556.
- CTP + H+ + 1,2-ditetradec-7-enoyl-sn-glycerol 3-phosphate → CDP-1,2-ditetradec-7-enoylglycerol + Diphosphate in the cytosol. CDP-diacylglycerol synthetase (n-C14:1) (EC 2.7.7.41), encoded by 0000000.0.peg.2961.
- CDP-1,2-ditetradec-7-enoylglycerol + Glycerol 3-phosphate → CMP + H+ + Phosphatidylglycerophosphate (ditetradec-7-enoyl, n-C14:1) in the cytosol. Phosphatidylglycerol synthase (n-C14:1) (EC 2.7.8.5), encoded by 0000000.0.peg.1530.
- H2O + Phosphatidylglycerophosphate (ditetradec-7-enoyl, n-C14:1) → Phosphatidylglycerol (ditetradec-7-enoyl, n-C14:1) + phosphate in the cytosol. phosphatidylglycerol phosphate phosphatase (n-C14:1) (EC 3.1.3.27), encoded by 0000000.0.peg.1528.
- CDP-1,2-ditetradec-7-enoylglycerol + L-serine → CMP + H+ + phosphatidylserine (ditetradec-7-enoyl, n-C14:1) in the cytosol. Phosphatidylserine syntase (n-C14:1) (EC 2.7.8.8), encoded by 0000000.0.peg.3002.
- H+ + phosphatidylserine (ditetradec-7-enoyl, n-C14:1) → CO2 + phosphatidylethanolamine (ditetradec-7-enoyl, n-C14:1) in the cytosol. Phosphatidylserine decarboxylase (n-C14:1) (EC 4.1.1.65), encoded by 0000000.0.peg.3001.
- 1-hexadecanoyl-sn-glycerol 3-phosphate + Palmitoyl-ACP (n-C16:0ACP) → acyl carrier protein + 1,2-dihexadecanoyl-sn-glycerol 3-phosphate in the cytosol. 1-hexadecanoyl-sn-glycerol 3-phosphate O-acyltransferase (n-C16:0) (EC 2.3.1.51), encoded by 0000000.0.peg.1556.
- 1-hexadec-9-enoyl-sn-glycerol 3-phosphate + cis-hexadec-9-enoyl-[acyl-carrier protein] (n-C16:1) → acyl carrier protein + 1,2-dihexadec-9-enoyl-sn-glycerol 3-phosphate in the cytosol. 1-hexadec-7-enoyl-sn-glycerol 3-phosphate O-acyltransferase (n-C16:1) (EC 2.3.1.51), encoded by 0000000.0.peg.1556.
- CTP + H+ + 1,2-dihexadec-9-enoyl-sn-glycerol 3-phosphate → CDP-1,2-dihexadec-9-enoylglycerol + Diphosphate in the cytosol. CDP-diacylglycerol synthetase (n-C16:1) (EC 2.7.7.41), encoded by 0000000.0.peg.2961.
- CDP-1,2-dihexadec-9-enoylglycerol + Glycerol 3-phosphate → CMP + H+ + Phosphatidylglycerophosphate (dihexadec-9-enoyl, n-C16:1) in the cytosol. Phosphatidylglycerol synthase (n-C16:1) (EC 2.7.8.5), encoded by 0000000.0.peg.1530.
- H2O + Phosphatidylglycerophosphate (dihexadec-9-enoyl, n-C16:1) → Phosphatidylglycerol (dihexadec-9-enoyl, n-C16:1) + phosphate in the cytosol. phosphatidylglycerol phosphate phosphatase (n-C16:1) (EC 3.1.3.27), encoded by 0000000.0.peg.1528.
- CDP-1,2-dihexadec-9-enoylglycerol + L-serine → CMP + H+ + phosphatidylserine (dihexadec-9-enoyl, n-C16:1) in the cytosol. Phosphatidylserine syntase (n-C16:1) (EC 2.7.8.8), encoded by 0000000.0.peg.3002.
- H+ + phosphatidylserine (dihexadec-9-enoyl, n-C16:1) → CO2 + phosphatidylethanolamine (dihexadec-9enoyl, n-C16:1) in the cytosol. Phosphatidylserine decarboxylase (n-C16:1) (EC 4.1.1.65), encoded by 0000000.0.peg.3001.
- 1-octadecanoyl-sn-glycerol 3-phosphate + Octadecanoyl-ACP (n-C18:0ACP) → acyl carrier protein + 1,2-dioctadecanoyl-sn-glycerol 3-phosphate in the cytosol. 1-octadecanoyl-sn-glycerol 3-phosphate O-acyltransferase (n-C18:0) (EC 2.3.1.51), encoded by 0000000.0.peg.1556.
- 1-octadec-11-enoyl-sn-glycerol 3-phosphate + cis-octadec-11-enoyl-[acyl-carrier protein] (n-C18:1) → acyl carrier protein + 1,2-dioctadec-11-enoyl-sn-glycerol 3-phosphate in the cytosol. 1-octadec-7-enoyl-sn-glycerol 3-phosphate O-acyltransferase (n-C18:1) (EC 2.3.1.51), encoded by 0000000.0.peg.1556.
- CTP + H+ + 1,2-dioctadec-11-enoyl-sn-glycerol 3-phosphate → CDP-1,2-dioctadec-11-enoylglycerol + Diphosphate in the cytosol. CDP-diacylglycerol synthetase (n-C18:1) (EC 2.7.7.41), encoded by 0000000.0.peg.2961.
- CDP-1,2-dioctadec-11-enoylglycerol + Glycerol 3-phosphate → CMP + H+ + Phosphatidylglycerophosphate (dioctadec-11-enoyl, n-C18:1) in the cytosol. Phosphatidylglycerol synthase (n-C18:1) (EC 2.7.8.5), encoded by 0000000.0.peg.1530.
- H2O + Phosphatidylglycerophosphate (dioctadec-11-enoyl, n-C18:1) → Phosphatidylglycerol (dioctadec-11-enoyl, n-C18:1) + phosphate in the cytosol. phosphatidylglycerol phosphate phosphatase (n-C18:1) (EC 3.1.3.27), encoded by 0000000.0.peg.1528.
- CDP-1,2-dioctadec-11-enoylglycerol + L-serine → CMP + H+ + phosphatidylserine (dioctadec-11-enoyl, n-C18:1) in the cytosol. Phosphatidylserine syntase (n-C18:1) (EC 2.7.8.8), encoded by 0000000.0.peg.3002.
- H+ + phosphatidylserine (dioctadec-11-enoyl, n-C18:1) → CO2 + phosphatidylethanolamine (dioctadec-11-enoyl, n-C18:1) in the cytosol. Phosphatidylserine decarboxylase (n-C18:1) (EC 4.1.1.65), encoded by 0000000.0.peg.3001.
- 1,2-Diacyl-sn-glycerol (didodecanoyl, n-C12:0) + ATP → ADP + H+ + 1,2-didodecanoyl-sn-glycerol 3-phosphate in the cytosol. diacylglycerol kinase (n-C12:0) (EC 2.7.1.107), encoded by 0000000.0.peg.2479.
- 1,2-Diacyl-sn-glycerol (ditetradecanoyl, n-C14:0) + ATP → ADP + H+ + 1,2-ditetradecanoyl-sn-glycerol 3-phosphate in the cytosol. diacylglycerol kinase (n-C14:0) (EC 2.7.1.107), encoded by 0000000.0.peg.2479.
- 1,2-Diacyl-sn-glycerol (ditetradec-7-enoyl, n-C14:1) + ATP → ADP + H+ + 1,2-ditetradec-7-enoyl-sn-glycerol 3-phosphate in the cytosol. diacylglycerol kinase (n-C14:1) (EC 2.7.1.107), encoded by 0000000.0.peg.2479.
- 1,2-Diacyl-sn-glycerol (dihexadecanoyl, n-C16:0) + ATP → ADP + H+ + 1,2-dihexadecanoyl-sn-glycerol 3-phosphate in the cytosol. diacylglycerol kinase (n-C16:0) (EC 2.7.1.107), encoded by 0000000.0.peg.2479.
- 1,2-Diacyl-sn-glycerol (dihexadec-9-enoyl, n-C16:1) + ATP → ADP + H+ + 1,2-dihexadec-9-enoyl-sn-glycerol 3-phosphate in the cytosol. diacylglycerol kinase (n-C16:1) (EC 2.7.1.107), encoded by 0000000.0.peg.2479.
- 1,2-Diacyl-sn-glycerol (dioctadecanoyl, n-C18:0) + ATP → ADP + H+ + 1,2-dioctadecanoyl-sn-glycerol 3-phosphate in the cytosol. diacylglycerol kinase (n-C18:0) (EC 2.7.1.107), encoded by 0000000.0.peg.2479.
- 1,2-Diacyl-sn-glycerol (dioctadec-11-enoyl, n-C18:1) + ATP → ADP + H+ + 1,2-dioctadec-11-enoyl-sn-glycerol 3-phosphate in the cytosol. diacylglycerol kinase (n-C18:1) (EC 2.7.1.107), encoded by 0000000.0.peg.2479.
- sn-Glycero-3-phosphocholine + H2O → Choline + Glycerol 3-phosphate + H+ in the cytosol. Glycerophosphodiester phosphodiesterase (Glycerophosphocholine) (EC 3.1.4.46), encoded by 0000000.0.peg.1513 or 0000000.0.peg.2330 or 0000000.0.peg.2366 or 0000000.0.peg.2519 or 0000000.0.peg.543 or 0000000.0.peg.547.
- Glycerol 3-phosphate + NAD+ ⇌ Dihydroxyacetone phosphate + H+ + NADH in the cytosol. glycerol-3-phosphate dehydrogenase (NAD) (EC 1.1.1.94), encoded by 0000000.0.peg.2830.
- FAD + Glycerol 3-phosphate → Dihydroxyacetone phosphate + FADH2 in the cytosol. glycerol 3 phosphate dehydrogenase FAD irreversible, encoded by 0000000.0.peg.2362 and 0000000.0.peg.2363.
- sn-Glycero-3-phosphoethanolamine + H2O → etha + Glycerol 3-phosphate + H+ in the cytosol. Glycerophosphodiester phosphodiesterase (Glycerophosphoethanolamine) (EC 3.1.4.46), encoded by 0000000.0.peg.1513 or 0000000.0.peg.2330 or 0000000.0.peg.2366 or 0000000.0.peg.2519 or 0000000.0.peg.543 or 0000000.0.peg.547.
- Glycerophosphoglycerol + H2O → Glycerol 3-phosphate + Glycerol + H+ in the cytosol. Glycerophosphodiester phosphodiesterase (Glycerophosphoglycerol) (EC 3.1.4.46), encoded by 0000000.0.peg.1513 or 0000000.0.peg.2330 or 0000000.0.peg.2366 or 0000000.0.peg.2519 or 0000000.0.peg.543 or 0000000.0.peg.547.
- 1,2-Dianteisoheptadecanoyl-sn-glycerol + ATP → ADP + H+ + 1,2-dianteisoheptadecanoyl-sn-glycerol 3-phosphate (14-methyl-hexadecanoyl, anteiso-C17) in the cytosol. anteisoheptadecanoyl-Diacylglycerol kinase (EC 2.7.1.107), encoded by 0000000.0.peg.2479.
- 1,2-Dianteisopentadecanoyl-sn-glycerol + ATP → ADP + H+ + 1,2-dianteisopentadecanoyl-sn-glycerol 3-phosphate (12-methyl-tetradecanoyl, anteiso-C15) in the cytosol. anteisopentadecanoyl-Diacylglycerol kinase (EC 2.7.1.107), encoded by 0000000.0.peg.2479.
- 1,2-Diisoheptadecanoyl-sn-glycerol + ATP → ADP + H+ + 1,2-diisoheptadecanoyl-sn-glycerol 3-phosphate (15-methyl-hexadecanoyl, iso-C17) in the cytosol. isoheptadecanoyl-Diacylglycerol kinase (EC 2.7.1.107), encoded by 0000000.0.peg.2479.
- 1,2-Diisohexadecanoyl-sn-glycerol + ATP → ADP + H+ + 1,2-diisohexadecanoyl-sn-glycerol 3-phosphate (14-methyl-pentadecanoyl, iso-C16) in the cytosol. isohexadecanoyl-Diacylglycerol kinase (EC 2.7.1.107), encoded by 0000000.0.peg.2479.
- 1,2-Diisopentadecanoyl-sn-glycerol + ATP → ADP + H+ + 1,2-diisopentadecanoyl-sn-glycerol 3-phosphate (13-methyl-tetradecanoyl, iso-C15) in the cytosol. isopentadecanoyl-Diacylglycerol kinase (EC 2.7.1.107), encoded by 0000000.0.peg.2479.
- 1,2-Diisotetradecanoyl-sn-glycerol + ATP → ADP + H+ + 1,2-diisotetradecanoyl-sn-glycerol 3-phosphate (12-methyl-tridecanoyl, iso-C14) in the cytosol. isotetradecanoyl-Diacylglycerol kinase (EC 2.7.1.107), encoded by 0000000.0.peg.2479.

Genes: 0000000.0.peg.1194, 0000000.0.peg.1556, 0000000.0.peg.2755, 0000000.0.peg.2980, 0000000.0.peg.2479, 0000000.0.peg.2961, 0000000.0.peg.2830, 0000000.0.peg.2362, 0000000.0.peg.2363, 0000000.0.peg.1513, 0000000.0.peg.2330, 0000000.0.peg.2366, 0000000.0.peg.2519, 0000000.0.peg.543, 0000000.0.peg.547, 0000000.0.peg.1528, 0000000.0.peg.1530, 0000000.0.peg.3001, 0000000.0.peg.3002